A KEGG organism pathway
Organism: Mus caroli (Ryukyu mouse) (Eukaryotes > Animals > Mammals > Rodents) (part 5 of 15)
Genes are placed on KEGG's reference pathway by orthology. The organism may not use every step.

Reaction sequence 44:
(1) Pantothenate <=> D-4'-Phosphopantothenate. ATP + Pantothenate <=> ADP + D-4'-Phosphopantothenate (R03018, EC 2.7.1.33). Catalysed by type II pantothenate kinase: Pank1 (110286043), Pank2 (110290470), Pank3 (110304878).
(2) D-4'-Phosphopantothenate <=> (R)-4'-Phosphopantothenoyl-L-cysteine. ATP + D-4'-Phosphopantothenate + L-Cysteine <=> AMP + Diphosphate + (R)-4'-Phosphopantothenoyl-L-cysteine (R04230, EC 6.3.2.51). Catalysed by phosphopantothenate---cysteine ligase (ATP): Ppcs (110293510).
(3) (R)-4'-Phosphopantothenoyl-L-cysteine <=> Pantetheine 4'-phosphate. (R)-4'-Phosphopantothenoyl-L-cysteine <=> Pantetheine 4'-phosphate + CO2 (R03269, EC 4.1.1.36). Catalysed by phosphopantothenoylcysteine decarboxylase: Ppcdc (110301518).
(4) Pantetheine 4'-phosphate <=> Dephospho-CoA. ATP + Pantetheine 4'-phosphate <=> Diphosphate + Dephospho-CoA (R03035, EC 2.7.7.3). Catalysed by phosphopantetheine adenylyltransferase / dephospho-CoA kinase: Coasy (110305492).
(5) Dephospho-CoA <=> CoA. ATP + Dephospho-CoA <=> ADP + CoA (R00130, EC 2.7.1.24). Catalysed by phosphopantetheine adenylyltransferase / dephospho-CoA kinase: Coasy.

Reaction sequence 45:
(1) Palmitoyl-CoA <=> 3-Dehydrosphinganine. Palmitoyl-CoA + L-Serine <=> 3-Dehydrosphinganine + CoA + CO2 (R01281, EC 2.3.1.50). Catalysed by serine palmitoyltransferase: Sptlc3 (110290058), Sptlc2 (110307111), Sptlc1 (110307844).
(2) 3-Dehydrosphinganine <=> Sphinganine. Sphinganine + NADP+ <=> 3-Dehydrosphinganine + NADPH + H+ (R02978, EC 1.1.1.102). Catalysed by 3-dehydrosphinganine reductase: Kdsr (110291886).
(3) Sphinganine <=> Dihydroceramide. Acyl-CoA + Sphinganine <=> CoA + Dihydroceramide (R06517, EC 2.3.1.291, 2.3.1.297, 2.3.1.298, 2.3.1.299). Catalysed by sphingoid base N-stearoyltransferase: Cers1 (110299630); sphingoid base N-palmitoyltransferase: Cers6 (110285303), Cers5 (110310406); very-long-chain ceramide synthase: Cers2 (110291523), Cers4 (110299943); very-long-chain ceramide synthase / ultra-long-chain ceramide synthase: Cers3 (110299355).
(4) Dihydroceramide <=> N-Acylsphingosine. Dihydroceramide + 2 Ferrocytochrome b5 + Oxygen + 2 H+ <=> N-Acylsphingosine + 2 Ferricytochrome b5 + 2 H2O (R06519, EC 1.14.19.17). Catalysed by sphingolipid 4-desaturase/C4-monooxygenase: Degs1 (110292749), Degs2 (110307385).
(5) N-Acylsphingosine <=> Sphingosine. N-Acylsphingosine + H2O <=> Fatty acid + Sphingosine (R01494, EC 3.5.1.23). Catalysed by alkaline ceramidase: Acer1 (110284342), Acer2 (110292739); acid ceramidase: Asah1 (110299751); neutral ceramidase: Asah2 (110285496).

Reaction sequence 46:
(1) (Glc)3 (GlcNAc)2 (Man)9 (Asn)1 <=> (Glc)2 (GlcNAc)2 (Man)9 (Asn)1. H2O + G00009 <=> beta-D-Glucose + G00171 (R05979, EC 3.2.1.106). Catalysed by mannosyl-oligosaccharide glucosidase: Mogs (110296892).
(2) (Glc)2 (GlcNAc)2 (Man)9 (Asn)1 <=> (Glc)1 (GlcNAc)2 (Man)9 (Asn)1. H2O + G00171 <=> D-Glucose + G00010 (R05980, EC 3.2.1.207). Catalysed by mannosyl-oligosaccharide alpha-1,3-glucosidase: Ganab (110285245).
(3) (Glc)1 (GlcNAc)2 (Man)9 (Asn)1 <=> (GlcNAc)2 (Man)9 (Asn)1. H2O + G00010 <=> D-Glucose + G00011 (R05981, EC 3.2.1.207). Catalysed by mannosyl-oligosaccharide alpha-1,3-glucosidase: Ganab.
(4) (GlcNAc)2 (Man)9 (Asn)1 <=> (GlcNAc)2 (Man)8 (Asn)1. H2O + G00011 <=> D-Mannose + G10694 (R06722, EC 3.2.1.209). Catalysed by endoplasmic reticulum Man9GlcNAc2 1,2-alpha-mannosidase: Man1b1 (110289782).
(5) (GlcNAc)2 (Man)8 (Asn)1 <=> (GlcNAc)2 (Man)5 (Asn)1. G10694 + 3 H2O <=> G00012 + 3 D-Mannose (R12479, EC 3.2.1.113). Catalysed by mannosyl-oligosaccharide alpha-1,2-mannosidase: Man1a2 (110290797), Man1c1 (110292777), Man1a1 (110302882).

Reaction sequence 47 (genes listed for only part of it):
(1) Keratan sulfate <=> (Gal)2 (GlcNAc)2 (S)3. Reaction R07805. No gene is listed for this step.
(2) (Gal)2 (GlcNAc)2 (S)3 <=> (Gal)2 (GlcNAc)2 (S)2. G01945 + H2O <=> G01977 + Sulfate (R07806, EC 3.1.6.4). Catalysed by N-acetylgalactosamine-6-sulfatase: Galns (110300029).
(3) (Gal)2 (GlcNAc)2 (S)2 <=> (Gal)1 (GlcNAc)2 (S)2. G01977 + H2O <=> G13073 + D-Galactose (R07807, EC 3.2.1.23). Catalysed by beta-galactosidase: Glb1 (110301926).
(4) (Gal)1 (GlcNAc)2 (S)2 <=> (Gal)1 (GlcNAc)2 (S)1. G13073 + H2O <=> G13074 + Sulfate (R07808, EC 3.1.6.14). Catalysed by N-acetylglucosamine-6-sulfatase: Gns.
(5) (Gal)1 (GlcNAc)2 (S)1 <=> (Gal)1 (GlcNAc)1 (S)1. G13074 + H2O <=> G01391 + N-Acetyl-D-glucosamine (R07809, EC 3.2.1.52). Catalysed by hexosaminidase: Hexa (110301320), Hexb (110307867).
Alternative to steps 4-5: (Gal)1 (GlcNAc)2 (S)2 <=> (Gal)1 (GlcNAc)1 (S)1. G13073 + H2O <=> G01391 + N-Acetyl-D-glucosamine 6-sulfate (R07810, EC 3.2.1.52). Catalysed by hexosaminidase: Hexa, Hexb.

Reaction sequence 48:
(1) GTP <=> (8S)-3',8-Cyclo-7,8-dihydroguanosine 5'-triphosphate. GTP + S-Adenosyl-L-methionine + Reduced acceptor <=> (8S)-3',8-Cyclo-7,8-dihydroguanosine 5'-triphosphate + 5'-Deoxyadenosine + L-Methionine + Acceptor (R09394, EC 4.1.99.22). Catalysed by GTP 3',8-cyclase / cyclic pyranopterin monophosphate synthase: Mocs1 (110283744).
(2) (8S)-3',8-Cyclo-7,8-dihydroguanosine 5'-triphosphate <=> Precursor Z. (8S)-3',8-Cyclo-7,8-dihydroguanosine 5'-triphosphate + H2O <=> Precursor Z + Diphosphate (R11372, EC 4.6.1.17). Catalysed by GTP 3',8-cyclase / cyclic pyranopterin monophosphate synthase: Mocs1.
(3) Precursor Z <=> Molybdopterin. Precursor Z + 2 Thiocarboxy-[sulfur-carrier protein] <=> Molybdopterin + 2 Sulfur-carrier protein (R09395, EC 2.8.1.12). Catalysed by molybdopterin synthase catalytic subunit: Mocs2 (110307899).
(4) Molybdopterin <=> Adenylated molybdopterin. ATP + Molybdopterin <=> Diphosphate + Adenylated molybdopterin (R09726, EC 2.7.7.75). Catalysed by gephyrin: Gphn (110306704).
(5) Adenylated molybdopterin <=> Molybdoenzyme molybdenum cofactor. Adenylated molybdopterin + Molybdate <=> Molybdoenzyme molybdenum cofactor + AMP + H2O (R09735, EC 2.10.1.1). Catalysed by gephyrin: Gphn.

Reaction sequence 49:
(1) GMP <=> Guanosine. GMP + H2O <=> Guanosine + Orthophosphate (R01227, EC 3.1.3.5). Catalysed by 5'-nucleotidase: Nt5c2, Nt5c1a, Nt5m, Nt5c, Nt5c1b, Nt5e.
(2) Guanosine <=> Guanine. Guanosine + Orthophosphate <=> Guanine + alpha-D-Ribose 1-phosphate (R02147, EC 2.4.2.1). Catalysed by purine-nucleoside phosphorylase: Pnp; purine-nucleoside/S-methyl-5'-thioadenosine phosphorylase / adenosine deaminase: Lacc1.
(3) Guanine <=> Xanthine. Guanine + H2O <=> Xanthine + Ammonia (R01676, EC 3.5.4.3). Catalysed by guanine deaminase: Gda (110285477).
(4) Xanthine <=> Urate. Reaction R02103 (Xdh), as in step 7 of reaction sequence 17. Alternatively: Reaction R02107 (Xdh), as in step 7 of reaction sequence 17.

Reaction sequence 50 (genes listed for only part of it):
(1) Progesterone <=> 17alpha-Hydroxyprogesterone. Progesterone + [Reduced NADPH---hemoprotein reductase] + Oxygen <=> 17alpha-Hydroxyprogesterone + [Oxidized NADPH---hemoprotein reductase] + H2O (R02211, EC 1.14.14.19). Catalysed by steroid 17alpha-monooxygenase / 17alpha-hydroxyprogesterone deacetylase: Cyp17a1.
(2) 17alpha-Hydroxyprogesterone <=> 11-Deoxycortisol. 17alpha-Hydroxyprogesterone + [Reduced NADPH---hemoprotein reductase] + Oxygen <=> 11-Deoxycortisol + [Oxidized NADPH---hemoprotein reductase] + H2O (R03326, EC 1.14.14.16). Catalysed by steroid 21-monooxygenase: Cyp21a2 (110312588).
(3) 11-Deoxycortisol <=> Cortisol. Reaction R02843. No gene is listed for this step.
(4) Cortisol <=> Cortisone. Cortisol + NAD+ <=> Cortisone + NADH + H+ (R02834, EC 1.1.1.-). Catalysed by corticosteroid 11-beta-dehydrogenase isozyme 2: Hsd11b2 (110300601). Alternatively: Cortisol + NADP+ <=> Cortisone + NADPH + H+ (R02836, EC 1.1.1.146). Catalysed by corticosteroid 11-beta-dehydrogenase isozyme 1: Hsd11b1 (110305040).

Reaction sequence 51:
(1) L-Tyrosine <=> 3-Iodo-L-tyrosine. Hydroiodic acid + 3-Iodo-L-tyrosine <=> Iodine + L-Tyrosine (R03539, EC 1.11.1.8). Catalysed by thyroid peroxidase: Tpo (110307221).
(2) 3-Iodo-L-tyrosine <=> 3,5-Diiodo-L-tyrosine. Hydroiodic acid + 3,5-Diiodo-L-tyrosine <=> 3-Iodo-L-tyrosine + Iodine (R03973, EC 1.11.1.8). Catalysed by thyroid peroxidase: Tpo.
(3) 3,5-Diiodo-L-tyrosine <=> Triiodothyronine. 3-Iodo-L-tyrosine + 3,5-Diiodo-L-tyrosine + Hydrogen peroxide <=> Triiodothyronine + Dehydroalanine + 2 H2O (R03953, EC 1.11.1.8). Catalysed by thyroid peroxidase: Tpo.
(4) From the product of step 2: 3,5-Diiodo-L-tyrosine <=> Thyroxine. 2 3,5-Diiodo-L-tyrosine + Hydrogen peroxide <=> Thyroxine + Dehydroalanine + 2 H2O (R03208, EC 1.11.1.8). Catalysed by thyroid peroxidase: Tpo.

Reaction sequence 52:
(1) L-Methionine <=> S-Adenosyl-L-methionine. Reaction R00177 (Mat2a, Mat2b, Mat1a), as in step 1 of reaction sequence 12.
(2) S-Adenosyl-L-methionine <=> S-Adenosyl-L-homocysteine. S-Adenosyl-L-methionine + DNA cytosine <=> S-Adenosyl-L-homocysteine + 5-Methylcytosine in DNA (R04858, EC 2.1.1.37). Catalysed by DNA (cytosine-5)-methyltransferase 1: Dnmt1 (110301618); DNA (cytosine-5)-methyltransferase 3: Dnmt3a (110307282).
(3) S-Adenosyl-L-homocysteine <=> L-Homocysteine. S-Adenosyl-L-homocysteine + H2O <=> Adenosine + L-Homocysteine (R00192, EC 3.13.2.1). Catalysed by adenosylhomocysteinase: Ahcyl1 (110291495), Ahcyl2 (110296057), Ahcy (110310978).
(4) L-Serine + L-Homocysteine <=> L-Cystathionine. L-Serine + L-Homocysteine <=> L-Cystathionine + H2O (R01290, EC 4.2.1.22). Catalysed by cystathionine beta-synthase: Cbs (110312342).

Reaction sequence 53:
(1) IMP <=> N6-(1,2-Dicarboxyethyl)-AMP. GTP + IMP + L-Aspartate <=> GDP + Orthophosphate + N6-(1,2-Dicarboxyethyl)-AMP (R01135, EC 6.3.4.4). Catalysed by adenylosuccinate synthase: Adss2 (110294595), Adss1 (110306945).
(2) N6-(1,2-Dicarboxyethyl)-AMP <=> AMP. N6-(1,2-Dicarboxyethyl)-AMP <=> Fumarate + AMP (R01083, EC 4.3.2.2). Catalysed by adenylosuccinate lyase: Adsl.
(3) AMP => ADP. ATP + AMP <=> 2 ADP (R00127, EC 2.7.4.3). Catalysed by adenylate kinase: Ak8 (110289343), Ak1 (110289593), Ak5 (110291177), Ak2 (110292230), Ak4 (110292861), Ak7 (110306951), 110312445; adenylate kinase: Ak6 (110308335); adenylate/nucleoside-diphosphate kinase: Ak9. Alternatively: Nucleoside triphosphate + AMP <=> NDP + ADP (R00333, EC 2.7.4.10). Catalysed by nucleoside-triphosphate--adenylate kinase: Ak3 (110285780).
(4) ADP <=> ATP. ATP + NDP <=> ADP + Nucleoside triphosphate (R00331, EC 2.7.4.6). Catalysed by nucleoside-diphosphate kinase: Nme3, Nme4, Nme7, Nme6, 110304443, Nme1, 110308346; adenylate/nucleoside-diphosphate kinase: Ak9.

Reaction sequence 54:
(1) 1-Phosphatidyl-D-myo-inositol <=> 1-Phosphatidyl-1D-myo-inositol 4-phosphate. ATP + 1-Phosphatidyl-D-myo-inositol <=> ADP + 1-Phosphatidyl-1D-myo-inositol 4-phosphate (R03361, EC 2.7.1.67). Catalysed by phosphatidylinositol 4-kinase A: Pi4ka (110312019); phosphatidylinositol 4-kinase type 2: Pi4k2a (110285530), Pi4k2b (110295285); phosphatidylinositol 4-kinase B: Pi4kb (110291427).
(2) 1-Phosphatidyl-1D-myo-inositol 4-phosphate <=> 1-Phosphatidyl-D-myo-inositol 4,5-bisphosphate. ATP + 1-Phosphatidyl-1D-myo-inositol 4-phosphate <=> ADP + 1-Phosphatidyl-D-myo-inositol 4,5-bisphosphate (R03469, EC 2.7.1.68). Catalysed by 1-phosphatidylinositol-4-phosphate 5-kinase: Pip5k1b (110285491), Pip5k1a (110291192), Pip5k1c (110302948); phosphatidylinositol-4-phosphate 5-kinase-like protein 1: Pip5kl1 (110289568).
(3) 1-Phosphatidyl-D-myo-inositol 4,5-bisphosphate <=> D-myo-Inositol 1,4,5-trisphosphate. 1-Phosphatidyl-D-myo-inositol 4,5-bisphosphate + H2O <=> D-myo-Inositol 1,4,5-trisphosphate + 1,2-Diacyl-sn-glycerol (R03435, EC 3.1.4.11). Catalysed by phosphatidylinositol phospholipase C, gamma-1: Plcg1 (110290454); phosphatidylinositol phospholipase C, delta: Plcd4 (110293847), Plcd1 (110301135), Plcd3 (110305200); phosphatidylinositol phospholipase C, beta: Plcb3 (110285320), Plcb2 (110286326), Plcb4 (110290514), Plcb1 (110308867); phosphatidylinositol phospholipase C, gamma-2: Plcg2 (110300336); phosphatidylinositol phospholipase C, epsilon: Plce1 (110285551); phosphatidylinositol phospholipase C, zeta: Plcz1 (110296889); phosphatidylinositol phospholipase C, eta: Plch1 (110291141), Plch2 (110293003).
(4) D-myo-Inositol 1,4,5-trisphosphate <=> 1D-myo-Inositol 1,3,4,5-tetrakisphosphate. ATP + D-myo-Inositol 1,4,5-trisphosphate <=> ADP + 1D-myo-Inositol 1,3,4,5-tetrakisphosphate (R03433, EC 2.7.1.127). Catalysed by 1D-myo-inositol-triphosphate 3-kinase: Itpka (110289752), Itpkb (110289811), Itpkc (110298383).

Reaction sequence 55:
(1) 1D-myo-Inositol 1,3,4,5-tetrakisphosphate <=> 1D-myo-Inositol 1,3,4-trisphosphate. 1D-myo-Inositol 1,3,4,5-tetrakisphosphate + H2O <=> 1D-myo-Inositol 1,3,4-trisphosphate + Orthophosphate (R03430, EC 3.1.3.56). Catalysed by inositol polyphosphate 5-phosphatase INPP5A: Inpp5a (110298346); inositol polyphosphate 5-phosphatase INPP5J/K: Inpp5j (110304984), Inpp5k (110305558).
(2) 1D-myo-Inositol 1,3,4-trisphosphate <=> D-myo-Inositol 3,4-bisphosphate. 1D-myo-Inositol 1,3,4-trisphosphate + H2O <=> D-myo-Inositol 3,4-bisphosphate + Orthophosphate (R03427, EC 3.1.3.57). Catalysed by inositol polyphosphate 1-phosphatase: Inpp1 (110297363).
(3) D-myo-Inositol 3,4-bisphosphate <=> 1D-myo-Inositol 3-phosphate. D-myo-Inositol 3,4-bisphosphate + H2O <=> 1D-myo-Inositol 3-phosphate + Orthophosphate (R04372, EC 3.1.3.66). Catalysed by inositol polyphosphate-4-phosphatase: Inpp4b (110299691), Inpp4a (110300411).
(4) 1D-myo-Inositol 3-phosphate <=> myo-Inositol. 1D-myo-Inositol 3-phosphate + H2O <=> myo-Inositol + Orthophosphate (R01187, EC 3.1.3.25). Catalysed by myo-inositol-1(or 4)-monophosphatase: Impa2 (110284950), Impa1 (110290869).

Reaction sequence 56:
(1) [Protein]-L-serine <=> (Xyl)1 (Ser)1. UDP-D-xylose + [Protein]-L-serine <=> UDP + G00154 (R05925, EC 2.4.2.26). Catalysed by protein xylosyltransferase: Xylt1 (110298937), Xylt2 (110305618).
(2) (Xyl)1 (Ser)1 <=> (Gal)1 (Xyl)1 (Ser)1. UDP-D-galactose + G00154 <=> UDP + G00155 (R05926, EC 2.4.1.133). Catalysed by xylosylprotein 4-beta-galactosyltransferase: B4galt7 (110308007).
(3) (Gal)1 (Xyl)1 (Ser)1 <=> (Gal)2 (Xyl)1 (Ser)1. UDP-D-galactose + G00155 <=> UDP + G00156 (R05927, EC 2.4.1.134). Catalysed by galactosylxylosylprotein 3-beta-galactosyltransferase: B3galt6 (110292468).
(4) (Gal)2 (Xyl)1 (Ser)1 <=> (Gal)2 (GlcA)1 (Xyl)1 (Ser)1. UDP-D-glucuronate + G00156 <=> UDP + G00157 (R05928, EC 2.4.1.135). Catalysed by galactosylgalactosylxylosylprotein 3-beta-glucuronosyltransferase 3: B3gat3 (110285876).

Reaction sequence 57:
(1) L-Tryptophan <=> 5-Hydroxy-L-tryptophan. Tetrahydrobiopterin + L-Tryptophan + Oxygen <=> 5-Hydroxy-L-tryptophan + Dihydrobiopterin + H2O (R01814, EC 1.14.16.4). Catalysed by tryptophan 5-monooxygenase: Tph1 (110298535), Tph2 (110303601).
(2) 5-Hydroxy-L-tryptophan <=> Serotonin. 5-Hydroxy-L-tryptophan <=> Serotonin + CO2 (R02701, EC 4.1.1.28). Catalysed by aromatic-L-amino-acid/L-tryptophan decarboxylase: Ddc.
(3) Serotonin <=> N-Acetylserotonin. Acetyl-CoA + Serotonin <=> CoA + N-Acetylserotonin (R02911, EC 2.3.1.87). Catalysed by arylalkylamine N-acetyltransferase: Aanat (110304584).
(4) N-Acetylserotonin <=> Melatonin. S-Adenosyl-L-methionine + N-Acetylserotonin <=> S-Adenosyl-L-homocysteine + Melatonin (R03130, EC 2.1.1.4). Catalysed by acetylserotonin O-methyltransferase: Asmt (110288766).

Reaction sequence 58 (genes listed for only part of it):
(1) L-Histidine <=> Urocanate. L-Histidine <=> Urocanate + Ammonia (R01168, EC 4.3.1.3). Catalysed by histidine ammonia-lyase: Hal (110302979).
(2) Urocanate <=> 4-Imidazolone-5-propanoate. 4-Imidazolone-5-propanoate <=> Urocanate + H2O (R02914, EC 4.2.1.49). Catalysed by urocanate hydratase: Uroc1 (110295707).
(3) 4-Imidazolone-5-propanoate <=> N-Formimino-L-glutamate. 4-Imidazolone-5-propanoate + H2O <=> N-Formimino-L-glutamate (R02288, EC 3.5.2.7). Catalysed by imidazolonepropionase: Amdhd1 (110303173).
(4) N-Formimino-L-glutamate <=> N-Formyl-L-glutamate. Reaction R02286. No gene is listed for this step.
(5) N-Formyl-L-glutamate <=> L-Glutamate. Reaction R00525. No gene is listed for this step.
Alternative to steps 4-5: N-Formimino-L-glutamate <=> L-Glutamate. 5-Formiminotetrahydrofolate + L-Glutamate <=> Tetrahydrofolate + N-Formimino-L-glutamate (R02287, EC 2.1.2.5). Catalysed by glutamate formiminotransferase / formiminotetrahydrofolate cyclodeaminase: Ftcd (110303041).

Reaction sequence 59:
(1) Glycine + Lipoylprotein <=> [Protein]-S8-aminomethyldihydrolipoyllysine + CO2 (R03425, EC 1.4.4.2). Catalysed by glycine cleavage system P protein (glycine dehydrogenase): Gldc (110285360).
(2) [Protein]-S8-aminomethyldihydrolipoyllysine + Tetrahydrofolate <=> Dihydrolipoylprotein + 5,10-Methylenetetrahydrofolate + Ammonia (R04125, EC 2.1.2.10). Catalysed by glycine cleavage system T protein (aminomethyltransferase): Amt (110301293).
(3) Dihydrolipoylprotein <=> Lipoylprotein. Dihydrolipoylprotein + NAD+ <=> Lipoylprotein + NADH + H+ (R03815, EC 1.8.1.4). Catalysed by dihydrolipoyl dehydrogenase: Dld.
(4) From the substrate of step 2: Glycine + Tetrahydrofolate <=> Ammonia + 5,10-Methylenetetrahydrofolate. Glycine + Tetrahydrofolate + NAD+ <=> 5,10-Methylenetetrahydrofolate + Ammonia + CO2 + NADH + H+ (R01221, EC 1.4.1.27). Catalysed by glycine cleavage system P protein (glycine dehydrogenase): Gldc; dihydrolipoyl dehydrogenase: Dld; glycine cleavage system T protein (aminomethyltransferase): Amt; glycine cleavage system H protein: Gcsh (110300227).

Reaction sequence 60:
(1) N-Acylsphingosine <=> Galactosylceramide. UDP-alpha-D-galactose + N-Acylsphingosine <=> UDP + Galactosylceramide (R01500, EC 2.4.1.47). Catalysed by ceramide galactosyltransferase: Ugt8 (110291396).
(2) Galactosylceramide <=> Sulfatide. 3'-Phosphoadenylyl sulfate + Galactosylceramide <=> Adenosine 3',5'-bisphosphate + Sulfatide (R04017, EC 2.8.2.11). Catalysed by galactosylceramide sulfotransferase: Gal3st1 (110305516).
(3) New starting compound: 1-Alkyl-2-acylglycerol <=> Galactosyl-1-alkyl-2-acylglycerol. 1-Alkyl-2-acylglycerol + UDP-alpha-D-galactose <=> Galactosyl-1-alkyl-2-acylglycerol + UDP (R10804, EC 2.4.1.47). Catalysed by ceramide galactosyltransferase: Ugt8.
(4) Galactosyl-1-alkyl-2-acylglycerol <=> Seminolipid. 3'-Phosphoadenylyl sulfate + Galactosyl-1-alkyl-2-acylglycerol <=> Adenosine 3',5'-bisphosphate + Seminolipid (R10805, EC 2.8.2.11). Catalysed by galactosylceramide sulfotransferase: Gal3st1.

Reaction sequence 61 (genes listed for only part of it):
(1) Dermatan sulfate <=> (GalNAc)2 (GlcA)1 (LIdoA)1 (S)3. Reaction R07820. No gene is listed for this step.
(2) (GalNAc)2 (GlcA)1 (LIdoA)1 (S)3 <=> (GalNAc)2 (GlcA)1 (LIdoA)1 (S)2. G13041 + H2O <=> G13042 + Sulfate (R07821, EC 3.1.6.13). Catalysed by iduronate 2-sulfatase: Ids.
(3) (GalNAc)2 (GlcA)1 (LIdoA)1 (S)2 <=> (GalNAc)2 (GlcA)1 (S)2. G13042 + H2O <=> G12336 + L-Iduronic acid (R07822, EC 3.2.1.76). Catalysed by L-iduronidase: Idua.
(4) (GalNAc)2 (GlcA)1 (S)2 <=> (GalNAc)2 (GlcA)1 (S)1. G12336 + H2O <=> G13043 + Sulfate (R07823, EC 3.1.6.12). Catalysed by arylsulfatase B: Arsb (110308214).
(5) (GalNAc)2 (GlcA)1 (S)1 <=> DWA-2. G13043 + H2O <=> DWA-2 + N-Acetylgalactosamine (R07824, EC 3.2.1.35). Catalysed by hyaluronoglucosaminidase: 110296479, Hyal1 (110301316), Hyal3 (110301317), Hyal2 (110301550).

Reaction sequence 62:
(1) Acetyl-CoA <=> Malonyl-CoA. ATP + Acetyl-CoA + HCO3- <=> ADP + Orthophosphate + Malonyl-CoA (R00742, EC 6.4.1.2). Catalysed by acetyl-CoA carboxylase / biotin carboxylase 2: Acacb (110294922); acetyl-CoA carboxylase / biotin carboxylase 1: Acaca (110306142).
(2) Malonyl-CoA <=> Malonyl-[acyl-carrier protein]. Malonyl-CoA + Acyl-carrier protein <=> CoA + Malonyl-[acyl-carrier protein] (R01626, EC 2.3.1.39, 2.3.1.85). Catalysed by [acyl-carrier-protein] S-malonyltransferase: Mcat (110310965); fatty acid synthase, animal type: Fasn.
(3) From the substrate of step 1: Acetyl-CoA <=> Acetyl-[acyl-carrier protein]. Acetyl-CoA + Acyl-carrier protein <=> CoA + Acetyl-[acyl-carrier protein] (R01624, EC 2.3.1.85). Catalysed by fatty acid synthase, animal type: Fasn.
(4) Acetyl-[acyl-carrier protein] + Malonyl-[acyl-carrier protein] <=> Acetoacetyl-[acp]. Reaction R04355 (Fasn, Oxsm), as in step 1 of reaction sequence 1.

Reaction sequence 63:
(1) sn-Glycerol 3-phosphate <=> 1-Acyl-sn-glycerol 3-phosphate. sn-Glycerol 3-phosphate + Acyl-CoA <=> 1-Acyl-sn-glycerol 3-phosphate + CoA (R00851, EC 2.3.1.15). Catalysed by glycerol-3-phosphate O-acyltransferase 1/2: Gpat2 (110284259), Gpam (110285261); glycerol-3-phosphate O-acyltransferase 3/4: Gpat3 (110295009), Gpat4 (110299683).
(2) 1-Acyl-sn-glycerol 3-phosphate <=> Phosphatidate. Phosphatidate + CoA <=> 1-Acyl-sn-glycerol 3-phosphate + Acyl-CoA (R02241, EC 2.3.1.51). Catalysed by lysophosphatidate acyltransferase: Agpat2 (110310160), Agpat1 (110312431); lysocardiolipin and lysophospholipid acyltransferase: Lclat1 (110283975); lysophospholipid acyltransferase 1/2: Mboat2 (110306867), Mboat1 (110308057); lysophosphatidic acid acyltransferase / lysophosphatidylinositol acyltransferase: Agpat4 (110283831), Agpat3 (110302867); lysophosphatidiate acyltransferase: Agpat5 (110300134).
(3) Phosphatidate <=> 1,2-Diacyl-sn-glycerol. Phosphatidate + H2O <=> 1,2-Diacyl-sn-glycerol + Orthophosphate (R02239, EC 3.1.3.4). Catalysed by phospholipid phosphatase: Plpp3 (110292859), Plpp2 (110303185), Plpp1 (110307554); phosphatidate phosphatase LPIN: Lpin3 (110290456), Lpin1 (110307500), Lpin2 (110312521).
(4) 1,2-Diacyl-sn-glycerol <=> Triacylglycerol. Triacylglycerol + CoA <=> 1,2-Diacyl-sn-glycerol + Acyl-CoA (R02251, EC 2.3.1.20). Catalysed by diacylglycerol O-acyltransferase 1: Dgat1 (110310326); diacylglycerol O-acyltransferase 2: Dgat2 (110298238).

Reaction sequence 64:
(1) D-Fructose 6-phosphate <=> D-Glucosamine 6-phosphate. L-Glutamine + D-Fructose 6-phosphate <=> L-Glutamate + D-Glucosamine 6-phosphate (R00768, EC 2.6.1.16). Catalysed by glutamine---fructose-6-phosphate transaminase (isomerizing): Gfpt1 (110296387), Gfpt2 (110304820).
(2) D-Glucosamine 6-phosphate <=> N-Acetyl-D-glucosamine 6-phosphate. Acetyl-CoA + D-Glucosamine 6-phosphate <=> CoA + N-Acetyl-D-glucosamine 6-phosphate (R02058, EC 2.3.1.4). Catalysed by glucosamine-phosphate N-acetyltransferase: Gnpnat1 (110309332).
(3) N-Acetyl-D-glucosamine 6-phosphate <=> N-Acetyl-alpha-D-glucosamine 1-phosphate (R08193, EC 5.4.2.3). Catalysed by phosphoacetylglucosamine mutase: Pgm3 (110302388).
(4) N-Acetyl-alpha-D-glucosamine 1-phosphate <=> UDP-N-acetyl-alpha-D-glucosamine. UTP + N-Acetyl-alpha-D-glucosamine 1-phosphate <=> Diphosphate + UDP-N-acetyl-alpha-D-glucosamine (R00416, EC 2.7.7.23). Catalysed by UDP-N-acetylglucosamine/UDP-N-acetylgalactosamine diphosphorylase: Uap1 (110286656), Uap1l1 (110286811).

Reaction sequence 65:
(1) L-Ornithine <=> L-Glutamate 5-semialdehyde. L-Ornithine + 2-Oxoglutarate <=> L-Glutamate 5-semialdehyde + L-Glutamate (R00667, EC 2.6.1.13). Catalysed by ornithine--oxo-acid transaminase: Oat (110298858).
(2) L-Glutamate 5-semialdehyde <=> (S)-1-Pyrroline-5-carboxylate. L-Glutamate 5-semialdehyde <=> (S)-1-Pyrroline-5-carboxylate + H2O (R03314). Non-enzymatic.
(3) (S)-1-Pyrroline-5-carboxylate <=> L-Proline. L-Proline + NAD+ <=> (S)-1-Pyrroline-5-carboxylate + NADH + H+ (R01248, EC 1.5.1.2). Catalysed by pyrroline-5-carboxylate reductase: Pycr2 (110292260), Pycr1 (110305649), Pycr3 (110310540). Alternatively: L-Proline + NADP+ <=> (S)-1-Pyrroline-5-carboxylate + NADPH + H+ (R01251, EC 1.5.1.2). Catalysed by pyrroline-5-carboxylate reductase: Pycr2, Pycr1, Pycr3.
(4) L-Proline <=> (S)-1-Pyrroline-5-carboxylate. L-Proline + Quinone <=> (S)-1-Pyrroline-5-carboxylate + Hydroquinone (R01253, EC 1.5.5.2). Catalysed by proline dehydrogenase: Prodh (110311823).

Reaction sequence 66:
(1) C22970 <=> C22971. C22970 + H2O <=> C22971 + Hexadecanoic acid (R13398, EC 3.-.-.-). Catalysed by GPI inositol-deacylase: Pgap1 (110294457).
(2) C22971 <=> C22963. C22971 + H2O <=> C22963 + Ethanolamine phosphate (R13399, EC 3.1.-.-). Catalysed by ethanolamine phosphate phosphodiesterase: Mppe1 (110284818).
(3) C22963 <=> C22964. C22963 + H2O <=> C22964 + Unsaturated fatty acid (R13394, EC 3.1.1.-). Catalysed by post-GPI attachment to proteins factor 3: Pgap3 (110305346).
(4) C22964 <=> C22965. C22964 + Stearoyl-CoA <=> C22965 + CoA (R13396, EC 2.3.1.-). Catalysed by post-GPI attachment to proteins factor 2: Pgap2 (110298197).

Reaction sequence 67:
(1) 3-Phospho-D-glycerate <=> 3-Phosphonooxypyruvate. 3-Phospho-D-glycerate + NAD+ <=> 3-Phosphonooxypyruvate + NADH + H+ (R01513, EC 1.1.1.95). Catalysed by D-3-phosphoglycerate dehydrogenase / 2-oxoglutarate reductase: Phgdh (110291887).
(2) 3-Phosphonooxypyruvate <=> O-Phospho-L-serine. O-Phospho-L-serine + 2-Oxoglutarate <=> 3-Phosphonooxypyruvate + L-Glutamate (R04173, EC 2.6.1.52). Catalysed by phosphoserine aminotransferase: Psat1 (110285401).
(3) O-Phospho-L-serine <=> L-Serine. O-Phospho-L-serine + H2O <=> L-Serine + Orthophosphate (R00582, EC 3.1.3.3). Catalysed by phosphoserine phosphatase: Psph (110294684).

Reaction sequence 68:
(1) L-Glutamate <=> 4-Aminobutanoate. L-Glutamate <=> 4-Aminobutanoate + CO2 (R00261, EC 4.1.1.15). Catalysed by glutamate decarboxylase: Gad2 (110285009), Gad1 (110309811).
(2) 4-Aminobutanoate <=> Succinate semialdehyde. 4-Aminobutanoate + 2-Oxoglutarate <=> Succinate semialdehyde + L-Glutamate (R01648, EC 2.6.1.19). Catalysed by 4-aminobutyrate aminotransferase / (S)-3-amino-2-methylpropionate transaminase: Abat (110311378).
(3) Succinate semialdehyde <=> Succinate. Succinate semialdehyde + NAD+ + H2O <=> Succinate + NADH + H+ (R00713, EC 1.2.1.24). Catalysed by succinate-semialdehyde dehydrogenase: Aldh5a1 (110307907).

Reaction sequence 69:
(1) Dimethylallyl diphosphate + Isopentenyl diphosphate <=> Geranyl diphosphate. Dimethylallyl diphosphate + Isopentenyl diphosphate <=> Diphosphate + Geranyl diphosphate (R01658, EC 2.5.1.1). Catalysed by farnesyl diphosphate synthase: Fdps (110291229); geranylgeranyl diphosphate synthase, type III: Ggps1 (110308036).
(2) Geranyl diphosphate + Isopentenyl diphosphate <=> trans,trans-Farnesyl diphosphate. Geranyl diphosphate + Isopentenyl diphosphate <=> Diphosphate + trans,trans-Farnesyl diphosphate (R02003, EC 2.5.1.10). Catalysed by farnesyl diphosphate synthase: Fdps; geranylgeranyl diphosphate synthase, type III: Ggps1.
(3) trans,trans-Farnesyl diphosphate + Isopentenyl diphosphate <=> Geranylgeranyl diphosphate. trans,trans-Farnesyl diphosphate + Isopentenyl diphosphate <=> Diphosphate + Geranylgeranyl diphosphate (R02061, EC 2.5.1.29). Catalysed by geranylgeranyl diphosphate synthase, type III: Ggps1.

Reaction sequence 70:
(1) 1D-myo-Inositol 1,3,4-trisphosphate <=> 1D-myo-Inositol 1,3,4,6-tetrakisphosphate. ATP + 1D-myo-Inositol 1,3,4-trisphosphate <=> ADP + 1D-myo-Inositol 1,3,4,6-tetrakisphosphate (R03429, EC 2.7.1.159). Catalysed by inositol-1,3,4-trisphosphate 5/6-kinase / inositol-tetrakisphosphate 1-kinase: Itpk1 (110307175).
(2) 1D-myo-Inositol 1,3,4,6-tetrakisphosphate <=> 1D-myo-Inositol 1,3,4,5,6-pentakisphosphate. ATP + 1D-myo-Inositol 1,3,4,6-tetrakisphosphate <=> ADP + 1D-myo-Inositol 1,3,4,5,6-pentakisphosphate (R03478, EC 2.7.1.140). Catalysed by inositol-polyphosphate multikinase: Ipmk (110303748).
(3) 1D-myo-Inositol 1,3,4,5,6-pentakisphosphate <=> Phytic acid. Phytic acid + ADP <=> 1D-myo-Inositol 1,3,4,5,6-pentakisphosphate + ATP (R05202, EC 2.7.1.158). Catalysed by inositol-pentakisphosphate 2-kinase: Ippk (110307596).

This pathway is Metabolic pathways - Mus caroli (Ryukyu mouse).
KEGG pathway mcal01100
